A KEGG organism pathway
Organism: Herpailurus yagouaroundi (jaguarundi) (Eukaryotes > Animals > Mammals > Carnivora) (part 6 of 15)
The steps and any description are KEGG's general ones. This genome's genes are matched to them by orthology.

## Reaction sequence 73
3) Creatine <=> Phosphocreatine. ATP + Creatine <=> ADP + Phosphocreatine (R01881, EC 2.7.3.2). Catalysed by creatine kinase: CKMT2 (121013769), CKB (121032330), 121041603; creatine kinase M-type: CKM (121018606).
4) Phosphocreatine <=> Creatinine. Phosphocreatine <=> Creatinine + Orthophosphate (R07420). Non-enzymatic.

## Reaction sequence 74
1) Cholic acid <=> Choloyl-CoA. ATP + Cholic acid + CoA <=> AMP + Diphosphate + Choloyl-CoA (R02794, EC 6.2.1.7). Catalysed by solute carrier family 27 (fatty acid transporter), member 5: SLC27A5 (121023395).
2) Choloyl-CoA <=> Taurocholate. Choloyl-CoA + Taurine <=> CoA + Taurocholate (R03720, EC 2.3.1.65). Catalysed by bile acid-CoA:amino acid N-acyltransferase: BAAT (121034756), 121034758.
3) From the product of step 1: Choloyl-CoA <=> Glycocholate. Choloyl-CoA + Glycine <=> CoA + Glycocholate (R03718, EC 2.3.1.65). Catalysed by bile acid-CoA:amino acid N-acyltransferase: BAAT, 121034758.

## Reaction sequence 75
1) L-Glutamate <=> L-Glutamyl 5-phosphate. ATP + L-Glutamate <=> ADP + L-Glutamyl 5-phosphate (R00239, EC 2.7.2.11). Catalysed by delta-1-pyrroline-5-carboxylate synthetase: ALDH18A1 (121037033).
2) L-Glutamyl 5-phosphate <=> L-Glutamate 5-semialdehyde. L-Glutamate 5-semialdehyde + Orthophosphate + NADP+ <=> L-Glutamyl 5-phosphate + NADPH + H+ (R03313, EC 1.2.1.41). Catalysed by delta-1-pyrroline-5-carboxylate synthetase: ALDH18A1.
3) L-Glutamate 5-semialdehyde <=> (S)-1-Pyrroline-5-carboxylate. L-Glutamate 5-semialdehyde <=> (S)-1-Pyrroline-5-carboxylate + H2O (R03314). Non-enzymatic.
4) (S)-1-Pyrroline-5-carboxylate <=> L-Proline. Reaction R01251 (PYCR2, PYCR1, PYCR3), as in step 3 of reaction sequence 66.

## Reaction sequence 76
1) Triacylglycerol <=> 1,2-Diacyl-sn-glycerol. Triacylglycerol + H2O <=> 1,2-Diacyl-sn-glycerol + Fatty acid (R02250, EC 3.1.1.3). Catalysed by bile salt-stimulated lipase: CEL (121035156); patatin-like phospholipase domain-containing protein 3: PNPLA3 (121040205); pancreatic triacylglycerol lipase: 121026862, 121026868; pancreatic lipase-related protein 1: 121026861, 121026867; pancreatic lipase-related protein 2: 121026860, 121026866; pancreatic lipase-related protein 3: PNLIPRP3 (121037270); gastric triacylglycerol lipase: LIPF (121016534); patatin-like phospholipase domain-containing protein 2: PNPLA2 (121022827); hepatic triacylglycerol lipase: LIPC (121041771); endothelial lipase: LIPG (121032939).
2) 1,2-Diacyl-sn-glycerol <=> 1-Acylglycerol. 1,2-Diacyl-sn-glycerol + H2O <=> 1-Acylglycerol + Fatty acid (R02687, EC 3.1.1.3). Catalysed by bile salt-stimulated lipase: CEL; patatin-like phospholipase domain-containing protein 3: PNPLA3; pancreatic triacylglycerol lipase: 121026862, 121026868; pancreatic lipase-related protein 1: 121026861, 121026867; pancreatic lipase-related protein 2: 121026860, 121026866; pancreatic lipase-related protein 3: PNLIPRP3; gastric triacylglycerol lipase: LIPF; patatin-like phospholipase domain-containing protein 2: PNPLA2; hepatic triacylglycerol lipase: LIPC; endothelial lipase: LIPG.
3) 1-Acylglycerol <=> Glycerol. 1-Acylglycerol + H2O <=> Glycerol + Fatty acid (R01351, EC 3.1.1.23). Catalysed by acylglycerol lipase: MGLL (121022293); abhydrolase domain-containing protein 16A: ABHD16A (121022382).

## Reaction sequence 77
1) Propanoyl-CoA <=> (S)-Methylmalonyl-CoA. ATP + Propanoyl-CoA + HCO3- <=> ADP + Orthophosphate + (S)-Methylmalonyl-CoA (R01859, EC 6.4.1.3). Catalysed by propionyl-CoA carboxylase alpha subunit: PCCA (121037754); propionyl-CoA carboxylase beta subunit: PCCB (121034178).
2) (S)-Methylmalonyl-CoA <=> (R)-Methylmalonyl-CoA. (R)-Methylmalonyl-CoA <=> (S)-Methylmalonyl-CoA (R02765, EC 5.1.99.1). Catalysed by methylmalonyl-CoA/ethylmalonyl-CoA epimerase: MCEE (121042518).
3) (R)-Methylmalonyl-CoA <=> Succinyl-CoA (R00833, EC 5.4.99.2). Catalysed by methylmalonyl-CoA mutase: MMUT (121029556).

## Reaction sequence 78
1) Choline <=> Betaine aldehyde. Choline + Acceptor <=> Betaine aldehyde + Reduced acceptor (R01025, EC 1.1.99.1). Catalysed by choline dehydrogenase: CHDH (121016839).
2) Betaine aldehyde <=> Betaine. Betaine aldehyde + NAD+ + H2O <=> Betaine + NADH + 2 H+ (R02565, EC 1.2.1.8). Catalysed by aldehyde dehydrogenase family 7 member A1: ALDH7A1. Alternatively: Betaine aldehyde + NADP+ + H2O <=> Betaine + NADPH + 2 H+ (R02566, EC 1.2.1.8). Catalysed by aldehyde dehydrogenase family 7 member A1: ALDH7A1.

## Reaction sequence 79
1) Lactosylceramide <=> GM3. CMP-N-acetylneuraminate + Lactosylceramide <=> CMP + GM3 (R05937, EC 2.4.3.9). Catalysed by lactosylceramide alpha-2,3-sialyltransferase (sialyltransferase 9): ST3GAL5 (121044504).
2) GM3 <=> GD3. CMP-N-acetylneuraminate + GM3 <=> CMP + GD3 (R05940, EC 2.4.3.8). Catalysed by alpha-N-acetylneuraminate alpha-2,8-sialyltransferase (sialyltransferase 8A): ST8SIA1 (121038820).
3) GD3 <=> GT3. CMP-N-acetylneuraminate + GD3 <=> CMP + GT3 (R05947, EC 2.4.3.8). Catalysed by alpha-N-acetyl-neuraminate alpha-2,8-sialyltransferase (sialyltransferase 8E): ST8SIA5 (121032970); alpha-N-acetylneuraminate alpha-2,8-sialyltransferase (sialyltransferase 8A): ST8SIA1.

## Reaction sequence 80
1) Choline <=> Choline phosphate. ATP + Choline <=> ADP + Choline phosphate (R01021, EC 2.7.1.32). Catalysed by choline/ethanolamine kinase: CHKA (121023777), CHKB (121040100).
2) Choline phosphate <=> CDP-choline. CTP + Choline phosphate <=> Diphosphate + CDP-choline (R01890, EC 2.7.7.15). Catalysed by choline-phosphate cytidylyltransferase: PCYT1B (121026155), PCYT1A (121036383).
3) CDP-choline <=> Phosphatidylcholine. CDP-choline + 1,2-Diacyl-sn-glycerol <=> CMP + Phosphatidylcholine (R01321, EC 2.7.8.2). Catalysed by diacylglycerol cholinephosphotransferase: CHPT1 (121040536); choline/ethanolamine phosphotransferase: CEPT1 (121027665).

## Reaction sequence 81
1) Phosphatidylethanolamine <=> Phosphatidyl-N-methylethanolamine. S-Adenosyl-L-methionine + Phosphatidylethanolamine <=> S-Adenosyl-L-homocysteine + Phosphatidyl-N-methylethanolamine (R02056, EC 2.1.1.17). Catalysed by phosphatidylethanolamine/phosphatidyl-N-methylethanolamine N-methyltransferase: PEMT (121015799).
2) Phosphatidyl-N-methylethanolamine <=> Phosphatidyl-N-dimethylethanolamine. S-Adenosyl-L-methionine + Phosphatidyl-N-methylethanolamine <=> S-Adenosyl-L-homocysteine + Phosphatidyl-N-dimethylethanolamine (R03424, EC 2.1.1.71). Catalysed by phosphatidylethanolamine/phosphatidyl-N-methylethanolamine N-methyltransferase: PEMT.
3) Phosphatidyl-N-dimethylethanolamine <=> Phosphatidylcholine. S-Adenosyl-L-methionine + Phosphatidyl-N-dimethylethanolamine <=> S-Adenosyl-L-homocysteine + Phosphatidylcholine (R01320, EC 2.1.1.71). Catalysed by phosphatidylethanolamine/phosphatidyl-N-methylethanolamine N-methyltransferase: PEMT.

## Reaction sequence 82
1) Ethanolamine <=> Ethanolamine phosphate. ATP + Ethanolamine <=> ADP + Ethanolamine phosphate (R01468, EC 2.7.1.82). Catalysed by ethanolamine kinase: ETNK2 (121021673), ETNK1 (121038814); choline/ethanolamine kinase: CHKA, CHKB.
2) Ethanolamine phosphate <=> CDP-ethanolamine. CTP + Ethanolamine phosphate <=> Diphosphate + CDP-ethanolamine (R02038, EC 2.7.7.14). Catalysed by ethanolamine-phosphate cytidylyltransferase: PCYT2 (121018074).
3) CDP-ethanolamine <=> Phosphatidylethanolamine. CDP-ethanolamine + 1,2-Diacyl-sn-glycerol <=> CMP + Phosphatidylethanolamine (R02057, EC 2.7.8.1). Catalysed by ethanolaminephosphotransferase: SELENOI (121044220); choline/ethanolamine phosphotransferase: CEPT1.

## Reaction sequence 83 (genes listed for only part of it)
1) D-Glucose 1-phosphate <=> UDP-glucose. Reaction R00289 (UGP2), as in step 1 of reaction sequence 27.
2) UDP-glucose <=> Amylose. UDP-glucose + Amylose <=> UDP + Amylose (R00292, EC 2.4.1.11). Catalysed by glycogen synthase: GYS1 (121018749), GYS2 (121038826); glycogenin: GYG2 (121020202), GYG1 (121033807).
3) From the substrate of step 1: D-Glucose 1-phosphate <=> ADP-glucose. Reaction R00948. No gene is listed for this step.
4) ADP-glucose <=> Amylose. Reaction R02421. No gene is listed for this step.
5) Amylose <=> Starch (R02110, EC 2.4.1.18). Catalysed by 1,4-alpha-glucan branching enzyme: GBE1 (121036092).

## Reaction sequence 84
1) Octanoyl-[acp] <=> [Glycine cleavage system H]-N6-octanoyl-L-lysine. Octanoyl-[acp] + Glycine cleavage system H <=> [Glycine cleavage system H]-N6-octanoyl-L-lysine + Acyl-carrier protein (R12428, EC 2.3.1.181). Catalysed by lipoyl(octanoyl) transferase 2: LIPT2 (121039274).
2) [Glycine cleavage system H]-N6-octanoyl-L-lysine <=> Dihydrolipoylprotein. [Glycine cleavage system H]-N6-octanoyl-L-lysine + [Fe-S] cluster scaffold protein carrying a [4Fe-4S]2+ cluster + 2 S-Adenosyl-L-methionine + 2 Reduced [2Fe-2S] ferredoxin + 8 H+ <=> Dihydrolipoylprotein + [Fe-S] cluster scaffold protein + 2 Hydrogen sulfide + 4 Fe2+ + 2 L-Methionine + 2 5'-Deoxyadenosine + 2 Oxidized [2Fe-2S] ferredoxin (R12424, EC 2.8.1.8). Catalysed by lipoyl synthase: LIAS (121036813).
3) Dihydrolipoylprotein <=> Enzyme N6-(dihydrolipoyl)lysine. Dihydrolipoylprotein + Lipoyl-carrier protein E2 <=> Glycine cleavage system H + Enzyme N6-(dihydrolipoyl)lysine (R12432, EC 2.3.1.204). Catalysed by lipoyltransferase 1: LIPT1 (121016405).

## Reaction sequence 85
1) Betaine <=> N,N-Dimethylglycine. Betaine + L-Homocysteine <=> N,N-Dimethylglycine + L-Methionine (R02821, EC 2.1.1.5). Catalysed by betaine-homocysteine S-methyltransferase: BHMT (121014017).
2) N,N-Dimethylglycine <=> Sarcosine. N,N-Dimethylglycine + Tetrahydrofolate + Electron-transferring flavoprotein <=> Sarcosine + 5,10-Methylenetetrahydrofolate + Reduced electron-transferring flavoprotein (R01565, EC 1.5.8.4). Catalysed by dimethylglycine dehydrogenase: DMGDH (121014025).
3) Sarcosine <=> Glycine. Sarcosine + Tetrahydrofolate + Electron-transferring flavoprotein <=> Glycine + 5,10-Methylenetetrahydrofolate + Reduced electron-transferring flavoprotein (R00611, EC 1.5.8.3). Catalysed by sarcosine dehydrogenase: SARDH (121021238).

## Reaction sequence 86
1) D-Mannose <=> D-Mannose 6-phosphate. ATP + D-Mannose <=> ADP + D-Mannose 6-phosphate (R01326, EC 2.7.1.1). Catalysed by hexokinase: HK3, HK2, HK1, HKDC1.
2) D-Mannose 6-phosphate <=> D-Mannose 1-phosphate (R01818, EC 5.4.2.8). Catalysed by phosphomannomutase: PMM2 (121019554), PMM1 (121040267).
3) D-Mannose 1-phosphate <=> GDP-mannose. GTP + D-Mannose 1-phosphate <=> Diphosphate + GDP-mannose (R00885, EC 2.7.7.13). Catalysed by mannose-1-phosphate guanylyltransferase: GMPPB (121011210), GMPPA (121014524).

## Reaction sequence 87 (genes listed for only part of it)
1) Putrescine <=> N-Acetylputrescine. Reaction R01156. No gene is listed for this step.
2) N-Acetylputrescine <=> N4-Acetylaminobutanal. N-Acetylputrescine + H2O + Oxygen <=> N4-Acetylaminobutanal + Ammonia + Hydrogen peroxide (R04025, EC 1.4.3.4). Catalysed by monoamine oxidase: MAOB (121026111), MAOA (121026118).
3) N4-Acetylaminobutanal <=> 4-Acetamidobutanoate. N4-Acetylaminobutanal + NAD+ + H2O <=> 4-Acetamidobutanoate + NADH + H+ (R05050, EC 1.2.1.3). Catalysed by aldehyde dehydrogenase (NAD+): ALDH2 (121010326), ALDH3A2 (121015834), ALDH16A1 (121018772), ALDH1B1 (121034697); aldehyde dehydrogenase family 9 member A1: ALDH9A1 (121020938); aldehyde dehydrogenase family 7 member A1: ALDH7A1.
4) 4-Acetamidobutanoate <=> 4-Aminobutanoate. Reaction R01987. No gene is listed for this step.

## Reaction sequence 88
1) N-Acylsphingosine <=> Glucosylceramide. UDP-glucose + N-Acylsphingosine <=> UDP + Glucosylceramide (R01497, EC 2.4.1.80). Catalysed by ceramide glucosyltransferase: UGCG (121034836).
2) Glucosylceramide <=> Lactosylceramide. Glucosylceramide + UDP-alpha-D-galactose <=> Lactosylceramide + UDP (R03354, EC 2.4.1.274). Catalysed by beta-1,4-galactosyltransferase 6: B4GALT6 (121033035); beta-1,4-galactosyltransferase 5: B4GALT5 (121020094).

## Reaction sequence 89
1) L-Glutamate <=> gamma-L-Glutamyl-L-cysteine. ATP + L-Glutamate + L-Cysteine <=> ADP + Orthophosphate + gamma-L-Glutamyl-L-cysteine (R00894, EC 6.3.2.2). Catalysed by glutamate---cysteine ligase catalytic subunit: GCLC (121029594); glutamate---cysteine ligase regulatory subunit: GCLM (121027497).
2) gamma-L-Glutamyl-L-cysteine <=> Glutathione. ATP + gamma-L-Glutamyl-L-cysteine + Glycine <=> ADP + Orthophosphate + Glutathione (R00497, EC 6.3.2.3). Catalysed by glutathione synthase: GSS (121012278).

## Reaction sequence 90
1) 7-Dehydrocholesterol <=> Vitamin D3. 7-Dehydrocholesterol + hn <=> Vitamin D3 (R03311). Non-enzymatic.
2) Vitamin D3 <=> Calcidiol. Calcidiol + [Oxidized NADPH---hemoprotein reductase] + H2O <=> Vitamin D3 + [Reduced NADPH---hemoprotein reductase] + Oxygen (R03611, EC 1.14.14.24). Catalysed by vitamin D 25-hydroxylase: CYP2R1 (121018173).
3) Calcidiol <=> Calcitriol. Calcidiol + 2 Reduced adrenal ferredoxin + 2 H+ + Oxygen <=> Calcitriol + Oxidized adrenal ferredoxin + H2O (R03610, EC 1.14.15.18). Catalysed by calcidiol 1-monooxygenase (25-hydroxyvitamin D3 1alpha-hydroxylase): CYP27B1 (121040851).

## Reaction sequence 91
1) Sphingosine <=> Sphingosine 1-phosphate. Sphingosine + ATP <=> Sphingosine 1-phosphate + ADP (R01926, EC 2.7.1.91). Catalysed by sphingosine kinase: SPHK1 (121017954), SPHK2 (121018720).
2) Sphingosine 1-phosphate <=> Ethanolamine phosphate. Sphingosine 1-phosphate <=> Ethanolamine phosphate + Hexadecenal (R06516, EC 4.1.2.27). Catalysed by sphinganine-1-phosphate aldolase: SGPL1 (121036747).

## Reaction sequence 92
1) Lactosylceramide <=> Globotriaosylceramide. UDP-D-galactose + Lactosylceramide <=> UDP + Globotriaosylceramide (R05960, EC 2.4.1.228). Catalysed by lactosylceramide 4-alpha-galactosyltransferase: A4GALT (121040228).
2) Globotriaosylceramide <=> Globoside. UDP-N-acetyl-D-galactosamine + Globotriaosylceramide <=> UDP + Globoside (R05962, EC 2.4.1.79). Catalysed by galactosylgalactosylglucosylceramide beta-D-acetylgalactosaminyltransferase: B3GALNT1 (121033933).

## Reaction sequence 93
1) Lactosylceramide <=> Lc3Cer. UDP-N-acetyl-D-glucosamine + Lactosylceramide <=> UDP + Lc3Cer (R05971, EC 2.4.1.206). Catalysed by beta-1,3-N-acetylglucosaminyltransferase 5: B3GNT5 (121034054).
2) Lc3Cer <=> Lc4Cer. UDP-D-galactose + Lc3Cer <=> UDP + Lc4Cer (R06006, EC 2.4.1.86). Catalysed by beta-1,3-galactosyltransferase 5: B3GALT5 (121035926); beta-1,3-galactosyltransferase 1: B3GALT1 (121030651); beta-1,3-galactosyltransferase 2: B3GALT2 (121016161).

## Reaction sequence 94
1) Starch <=> D-Glucose 1-phosphate. Starch + Orthophosphate <=> Amylose + D-Glucose 1-phosphate (R02111, EC 2.4.1.1). Catalysed by glycogen phosphorylase: PYGB (121012584), PYGM (121023899), PYGL (121031753); glycogen debranching enzyme: AGL (121027547).
2) D-Glucose 1-phosphate <=> D-Glucose 6-phosphate (R08639, EC 5.4.2.2). Catalysed by phosphoglucomutase: PGM1 (121027248).

## Reaction sequence 95
1) GDP-mannose <=> GDP-4-dehydro-6-deoxy-D-mannose. GDP-mannose <=> GDP-4-dehydro-6-deoxy-D-mannose + H2O (R00888, EC 4.2.1.47). Catalysed by GDPmannose 4,6-dehydratase: GMDS (121020633).
2) GDP-4-dehydro-6-deoxy-D-mannose <=> GDP-L-fucose. GDP-L-fucose + NADP+ <=> GDP-4-dehydro-6-deoxy-D-mannose + NADPH + H+ (R05692, EC 1.1.1.271). Catalysed by GDP-L-fucose synthase: GFUS (121043109).

## Reaction sequence 96
1) L-Fucose <=> L-Fucose 1-phosphate. ATP + L-Fucose <=> ADP + L-Fucose 1-phosphate (R03161, EC 2.7.1.52). Catalysed by fucokinase: FCSK (121009773).
2) L-Fucose 1-phosphate <=> GDP-L-fucose. GTP + L-Fucose 1-phosphate <=> Diphosphate + GDP-L-fucose (R01951, EC 2.7.7.30). Catalysed by fucose-1-phosphate guanylyltransferase: FPGT (121027319).

## Reaction sequence 97 (genes listed for only part of it)
1) Cholesterol <=> 7alpha-Hydroxycholesterol. Cholesterol + Oxygen + [Reduced NADPH---hemoprotein reductase] <=> 7alpha-Hydroxycholesterol + [Oxidized NADPH---hemoprotein reductase] + H2O (R01463, EC 1.14.14.23). Catalysed by cholesterol 7alpha-monooxygenase: CYP7A1 (121038236).
2) 7alpha-Hydroxycholesterol <=> 7alpha-Hydroxycholest-4-en-3-one. 7alpha-Hydroxycholesterol + NAD+ <=> 7alpha-Hydroxycholest-4-en-3-one + NADH + H+ (R04263, EC 1.1.1.181). Catalysed by cholest-5-ene-3beta,7alpha-diol 3beta-dehydrogenase: HSD3B7 (121022171).
3) 7alpha-Hydroxycholest-4-en-3-one <=> 4-Cholesten-7alpha,12alpha-diol-3-one. 7alpha-Hydroxycholest-4-en-3-one + [Reduced NADPH---hemoprotein reductase] + Oxygen <=> 4-Cholesten-7alpha,12alpha-diol-3-one + [Oxidized NADPH---hemoprotein reductase] + H2O (R04826, EC 1.14.14.139). Catalysed by sterol 12-alpha-hydroxylase: CYP8B1 (121033533).
4) 4-Cholesten-7alpha,12alpha-diol-3-one <=> 7alpha,12alpha-Dihydroxy-5beta-cholestan-3-one. 7alpha,12alpha-Dihydroxy-5beta-cholestan-3-one + NADP+ <=> 4-Cholesten-7alpha,12alpha-diol-3-one + NADPH + H+ (R04823, EC 1.3.1.3). Catalysed by 3-oxo-5-beta-steroid 4-dehydrogenase: AKR1D1 (121028274).
5) 7alpha,12alpha-Dihydroxy-5beta-cholestan-3-one <=> 3alpha,7alpha,12alpha-Trihydroxy-5beta-cholestane. Reaction R04824 or R04825. No gene is listed for this step.
6) 3alpha,7alpha,12alpha-Trihydroxy-5beta-cholestane <=> 3alpha,7alpha,12alpha,26-Tetrahydroxy-5beta-cholestane. 3alpha,7alpha,12alpha-Trihydroxy-5beta-cholestane + Oxygen + 2 H+ + 2 Reduced adrenal ferredoxin <=> 3alpha,7alpha,12alpha,26-Tetrahydroxy-5beta-cholestane + H2O + 2 Oxidized adrenal ferredoxin (R04807, EC 1.14.15.15). Catalysed by cholestanetriol 26-monooxygenase: CYP27A1 (121031077).
7) 3alpha,7alpha,12alpha,26-Tetrahydroxy-5beta-cholestane <=> 3alpha,7alpha,12alpha-Trihydroxy-5beta-cholestan-26-al (R08759, EC 1.14.15.15). Catalysed by cholestanetriol 26-monooxygenase: CYP27A1.
8) 3alpha,7alpha,12alpha-Trihydroxy-5beta-cholestan-26-al <=> 3alpha,7alpha,12alpha-Trihydroxy-5beta-cholestanoate. 3alpha,7alpha,12alpha-Trihydroxy-5beta-cholestan-26-al + Oxygen + 2 H+ + 2 Reduced adrenal ferredoxin <=> 3alpha,7alpha,12alpha-Trihydroxy-5beta-cholestanoate + H2O + 2 Oxidized adrenal ferredoxin (R08761, EC 1.14.15.15). Catalysed by cholestanetriol 26-monooxygenase: CYP27A1.
9) 3alpha,7alpha,12alpha-Trihydroxy-5beta-cholestanoate <=> (25R)-3alpha,7alpha,12alpha-Trihydroxy-5beta-cholestan-26-oyl-CoA. 3alpha,7alpha,12alpha-Trihydroxy-5beta-cholestanoate + ATP + CoA <=> (25R)-3alpha,7alpha,12alpha-Trihydroxy-5beta-cholestan-26-oyl-CoA + AMP + Diphosphate (R08733, EC 6.2.1.7). Catalysed by solute carrier family 27 (fatty acid transporter), member 5: SLC27A5.
10) (25R)-3alpha,7alpha,12alpha-Trihydroxy-5beta-cholestan-26-oyl-CoA <=> (25S)-3alpha,7alpha,12alpha-Trihydroxy-5beta-cholestan-26-oyl-CoA (R08734, EC 5.1.99.4). Catalysed by alpha-methylacyl-CoA racemase: AMACR (121043329).
11) (25S)-3alpha,7alpha,12alpha-Trihydroxy-5beta-cholestan-26-oyl-CoA <=> (24E)-3alpha,7alpha,12alpha-Trihydroxy-5beta-cholest-24-enoyl-CoA. Reaction R08735 (ACOX2), as in step 1 of reaction sequence 23.
12) (24E)-3alpha,7alpha,12alpha-Trihydroxy-5beta-cholest-24-enoyl-CoA <=> (24R,25R)-3alpha,7alpha,12alpha,24-Tetrahydroxy-5beta-cholestanoyl-CoA. Reaction R04813 (HSD17B4), as in step 2 of reaction sequence 23.
13) (24R,25R)-3alpha,7alpha,12alpha,24-Tetrahydroxy-5beta-cholestanoyl-CoA <=> 3alpha,7alpha,12alpha-Trihydroxy-5beta-24-oxocholestanoyl-CoA. Reaction R04812 (HSD17B4), as in step 3 of reaction sequence 23.
14) 3alpha,7alpha,12alpha-Trihydroxy-5beta-24-oxocholestanoyl-CoA <=> Choloyl-CoA. Reaction R03719 (SCP2), as in step 4 of reaction sequence 23.
15) Choloyl-CoA <=> Cholic acid. Choloyl-CoA + H2O <=> Cholic acid + CoA (R07296, EC 3.1.2.27). Catalysed by bile acid-CoA:amino acid N-acyltransferase: BAAT, 121034758; acyl-CoA thioesterase 8: ACOT8 (121012110).
16) From the product of step 2: 7alpha-Hydroxycholest-4-en-3-one <=> 7alpha-Hydroxy-5beta-cholestan-3-one. 7alpha-Hydroxy-5beta-cholestan-3-one + NADP+ <=> 7alpha-Hydroxycholest-4-en-3-one + NADPH + H+ (R04817, EC 1.3.1.3). Catalysed by 3-oxo-5-beta-steroid 4-dehydrogenase: AKR1D1.
17) 7alpha-Hydroxy-5beta-cholestan-3-one <=> 3alpha,7alpha-Dihydroxy-5beta-cholestane. Reaction R04818 or R04819. No gene is listed for this step.
18) 3alpha,7alpha-Dihydroxy-5beta-cholestane <=> 3alpha,7alpha,26-Trihydroxy-5beta-cholestane. 3alpha,7alpha-Dihydroxy-5beta-cholestane + Oxygen + 2 H+ + 2 Reduced adrenal ferredoxin <=> 3alpha,7alpha,26-Trihydroxy-5beta-cholestane + H2O + 2 Oxidized adrenal ferredoxin (R04806, EC 1.14.15.15). Catalysed by cholestanetriol 26-monooxygenase: CYP27A1.
19) 3alpha,7alpha,26-Trihydroxy-5beta-cholestane <=> 3alpha,7alpha-Dihydroxy-5beta-cholestan-26-al (R08758, EC 1.14.15.15). Catalysed by cholestanetriol 26-monooxygenase: CYP27A1.
20) 3alpha,7alpha-Dihydroxy-5beta-cholestan-26-al <=> 3alpha,7alpha-Dihydroxy-5beta-cholestanate. 3alpha,7alpha-Dihydroxy-5beta-cholestan-26-al + Oxygen + 2 H+ + 2 Reduced adrenal ferredoxin <=> 3alpha,7alpha-Dihydroxy-5beta-cholestanate + H2O + 2 Oxidized adrenal ferredoxin (R08760, EC 1.14.15.15). Catalysed by cholestanetriol 26-monooxygenase: CYP27A1.
21) 3alpha,7alpha-Dihydroxy-5beta-cholestanate <=> (25R)-3alpha,7alpha-Dihydroxy-5beta-cholestanoyl-CoA. 3alpha,7alpha-Dihydroxy-5beta-cholestanate + ATP + CoA <=> (25R)-3alpha,7alpha-Dihydroxy-5beta-cholestanoyl-CoA + AMP + Diphosphate (R08738, EC 6.2.1.7). Catalysed by solute carrier family 27 (fatty acid transporter), member 5: SLC27A5.
22) (25R)-3alpha,7alpha-Dihydroxy-5beta-cholestanoyl-CoA <=> (25S)-3alpha,7alpha-Dihydroxy-5beta-cholestanoyl-CoA (R08739, EC 5.1.99.4). Catalysed by alpha-methylacyl-CoA racemase: AMACR.
23) (25S)-3alpha,7alpha-Dihydroxy-5beta-cholestanoyl-CoA <=> (24E)-3alpha,7alpha-Dihydroxy-5beta-cholest-24-enoyl-CoA. Reaction R08740 (ACOX2), as in step 5 of reaction sequence 23.
24) (24E)-3alpha,7alpha-Dihydroxy-5beta-cholest-24-enoyl-CoA <=> (24R,25R)-3alpha,7alpha,24-Trihydroxy-5beta-cholestanoyl-CoA. Reaction R04809 (HSD17B4), as in step 6 of reaction sequence 23.
25) (24R,25R)-3alpha,7alpha,24-Trihydroxy-5beta-cholestanoyl-CoA <=> 3alpha,7alpha-Dihydroxy-5beta-24-oxocholestanoyl-CoA. Reaction R04810 (HSD17B4), as in step 7 of reaction sequence 23.
26) 3alpha,7alpha-Dihydroxy-5beta-24-oxocholestanoyl-CoA <=> Chenodeoxycholoyl-CoA. Reaction R04811 (SCP2), as in step 8 of reaction sequence 23.
27) Chenodeoxycholoyl-CoA <=> Chenodeoxycholate. Chenodeoxycholate + CoA <=> Chenodeoxycholoyl-CoA + H2O (R03974, EC 3.1.2.27). Catalysed by bile acid-CoA:amino acid N-acyltransferase: BAAT, 121034758; acyl-CoA thioesterase 8: ACOT8.

## Reaction sequence 98 (genes listed for only part of it)
1) D-Ribulose 1,5-bisphosphate <=> 2-Phosphoglycolate + 3-Phospho-D-glycerate. Reaction R03140. No gene is listed for this step.
2) 2-Phosphoglycolate <=> Glycolate. 2-Phosphoglycolate + H2O <=> Glycolate + Orthophosphate (R01334, EC 3.1.3.18). Catalysed by phosphoglycolate phosphatase: PGP (121019681).
3) Glycolate + Oxygen <=> Glyoxylate + Hydrogen peroxide (R00475, EC 1.1.3.15). Catalysed by (S)-2-hydroxy-acid oxidase: HAO1 (121012474), HAO2 (121027795).
4) Hydrogen peroxide => Oxygen. 2 Hydrogen peroxide <=> Oxygen + 2 H2O (R00009, EC 1.11.1.6). Catalysed by catalase: CAT (121043560).
5) From the product of step 3: Glyoxylate + L-Glutamate <=> 2-Oxoglutarate + Glycine. Glycine + 2-Oxoglutarate <=> Glyoxylate + L-Glutamate (R00372, EC 2.6.1.44). Catalysed by alanine-glyoxylate transaminase / (R)-3-amino-2-methylpropionate-pyruvate transaminase: AGXT2 (121041672); alanine-glyoxylate transaminase / serine-glyoxylate transaminase / serine-pyruvate transaminase: AGXT (121014326).
* Alternative to step 5: Glyoxylate <=> Glycine. L-Alanine + Glyoxylate <=> Pyruvate + Glycine (R00369, EC 2.6.1.44). Catalysed by alanine-glyoxylate transaminase / (R)-3-amino-2-methylpropionate-pyruvate transaminase: AGXT2; alanine-glyoxylate transaminase / serine-glyoxylate transaminase / serine-pyruvate transaminase: AGXT.
6) Glycine <=> L-Serine. Reaction R00945 (SHMT1, SHMT2), as in step 1 of reaction sequence 43.
7) L-Serine + Glyoxylate <=> Hydroxypyruvate + Glycine (R00588, EC 2.6.1.45). Catalysed by alanine-glyoxylate transaminase / serine-glyoxylate transaminase / serine-pyruvate transaminase: AGXT.
8) Hydroxypyruvate <=> D-Glycerate. D-Glycerate + NAD+ <=> Hydroxypyruvate + NADH + H+ (R01388, EC 1.1.1.81). Catalysed by glyoxylate/hydroxypyruvate reductase: GRHPR (121034684). Alternatively: D-Glycerate + NADP+ <=> Hydroxypyruvate + NADPH + H+ (R01392, EC 1.1.1.79, 1.1.1.81). Catalysed by glyoxylate/hydroxypyruvate reductase: GRHPR.
9) D-Glycerate <=> 3-Phospho-D-glycerate. Reaction R01514. No gene is listed for this step.
10) From the product of step 7: Glycine <=> Ammonia. Reaction R01221 (GLDC, DLD, AMT, GCSH, 121024296, 121028985), as in step 4 of reaction sequence 59.

## Reaction sequence 99 (genes listed for only part of it)
1) GTP <=> Formamidopyrimidine nucleoside triphosphate. Reaction R00428 (GCH1), as in step 1 of reaction sequence 35.
2) Formamidopyrimidine nucleoside triphosphate <=> 2,5-Diaminopyrimidine nucleoside triphosphate. Reaction R05046 (GCH1), as in step 2 of reaction sequence 35.
3) 2,5-Diaminopyrimidine nucleoside triphosphate <=> 2,5-Diamino-6-(5'-triphosphoryl-3',4'-trihydroxy-2'-oxopentyl)-amino-4-oxopyrimidine. Reaction R05048 (GCH1), as in step 3 of reaction sequence 35.
4) 2,5-Diamino-6-(5'-triphosphoryl-3',4'-trihydroxy-2'-oxopentyl)-amino-4-oxopyrimidine <=> 7,8-Dihydroneopterin 3'-triphosphate. Reaction R04639 (GCH1), as in step 4 of reaction sequence 35.
5) 7,8-Dihydroneopterin 3'-triphosphate <=> Dihydroneopterin phosphate. Reaction R04638. No gene is listed for this step.
6) Dihydroneopterin phosphate <=> 7,8-Dihydroneopterin. Reaction R04621. No gene is listed for this step.
* Alternative to steps 5-6: 7,8-Dihydroneopterin 3'-triphosphate <=> 7,8-Dihydroneopterin. 7,8-Dihydroneopterin 3'-triphosphate + 3 H2O <=> 7,8-Dihydroneopterin + 3 Orthophosphate (R04620, EC 3.1.3.1). Catalysed by alkaline phosphatase: ALPI (121014259), ALPL (121022678).
7) 7,8-Dihydroneopterin <=> 6-(Hydroxymethyl)-7,8-dihydropterin. Reaction R03504. No gene is listed for this step.
8) 6-(Hydroxymethyl)-7,8-dihydropterin <=> 6-Hydroxymethyl-7,8-dihydropterin diphosphate. Reaction R03503. No gene is listed for this step.
9) From the product of step 7: 6-(Hydroxymethyl)-7,8-dihydropterin <=> Dihydropteroate. Reaction R03066. No gene is listed for this step.
10) From the product of step 8: 6-Hydroxymethyl-7,8-dihydropterin diphosphate <=> Dihydropteroate. Reaction R03067. No gene is listed for this step.
11) Dihydropteroate <=> Dihydrofolate. ATP + Dihydropteroate + L-Glutamate <=> ADP + Orthophosphate + Dihydrofolate (R02237, EC 6.3.2.17). Catalysed by folylpolyglutamate synthase: FPGS (121035030).
12) Dihydrofolate <=> Tetrahydrofolate. Tetrahydrofolate + NAD+ <=> Dihydrofolate + NADH + H+ (R00936, EC 1.5.1.3). Catalysed by dihydrofolate reductase: DHFR (121013894). Alternatively: Tetrahydrofolate + NADP+ <=> Dihydrofolate + NADPH + H+ (R00939, EC 1.5.1.3). Catalysed by dihydrofolate reductase: DHFR.

## Reaction sequence 100
1) L-Glutamine <=> Carbamoyl phosphate. 2 ATP + L-Glutamine + HCO3- + H2O <=> 2 ADP + Orthophosphate + L-Glutamate + Carbamoyl phosphate (R00575, EC 6.3.5.5). Catalysed by carbamoyl-phosphate synthase / aspartate carbamoyltransferase / dihydroorotase: CAD (121044255).
2) Carbamoyl phosphate <=> N-Carbamoyl-L-aspartate. Carbamoyl phosphate + L-Aspartate <=> Orthophosphate + N-Carbamoyl-L-aspartate (R01397, EC 2.1.3.2). Catalysed by carbamoyl-phosphate synthase / aspartate carbamoyltransferase / dihydroorotase: CAD.

This pathway is Metabolic pathways - Herpailurus yagouaroundi (jaguarundi).
KEGG pathway pyu01100
